Streptococcus_criceti_MAG_01__testmultiplegenomes_RAST_fbamodel_SEED_model (TheMEMOLab/SalmonMicrobialGenomeAtlas_SMGA): Phenylalanine metabolism
Organism: Streptococcus criceti
3 reactions and 8 genes.
The model file names no subsystems; reactions are grouped by the subsystem or pathway that their identifiers have in BiGG, VMH, KEGG or MetaCyc, so a group may be only a fragment of its pathway.

- NAD + CoA + Acetaldehyde <=> NADH + Acetyl-CoA + H+ in the cytosol_0. acetaldehyde:NAD+ oxidoreductase (CoA-acetylating) (EC 1.2.1.10), encoded by (Streptococcus_criceti_MAG_01__testmultiplegenomes.RAST.CDS.230 or Streptococcus_criceti_MAG_01__testmultiplegenomes.RAST.CDS.638 or Streptococcus_criceti_MAG_01__testmultiplegenomes.RAST.CDS.1399 or Streptococcus_criceti_MAG_01__testmultiplegenomes.RAST.CDS.1398) or Streptococcus_criceti_MAG_01__testmultiplegenomes.RAST.CDS.638.
- H2O + H+ + 2-Phenylacetamide <=> NH3 + PACT in the cytosol_0. 2-phenylacetamide amidohydrolase (EC 3.5.1.4), encoded by Streptococcus_criceti_MAG_01__testmultiplegenomes.RAST.CDS.2356.
- 2-Oxoglutarate + L-Phenylalanine <=> L-Glutamate + Phenylpyruvate in the cytosol_0. L-Phenylalanine:2-oxoglutarate aminotransferase (EC 2.6.1.1, 2.6.1.5, 2.6.1.57), encoded by Streptococcus_criceti_MAG_01__testmultiplegenomes.RAST.CDS.133 or Streptococcus_criceti_MAG_01__testmultiplegenomes.RAST.CDS.48 or Streptococcus_criceti_MAG_01__testmultiplegenomes.RAST.CDS.1839.

Genes: Streptococcus_criceti_MAG_01__testmultiplegenomes.RAST.CDS.230, Streptococcus_criceti_MAG_01__testmultiplegenomes.RAST.CDS.638, Streptococcus_criceti_MAG_01__testmultiplegenomes.RAST.CDS.1399, Streptococcus_criceti_MAG_01__testmultiplegenomes.RAST.CDS.1398, Streptococcus_criceti_MAG_01__testmultiplegenomes.RAST.CDS.2356, Streptococcus_criceti_MAG_01__testmultiplegenomes.RAST.CDS.133, Streptococcus_criceti_MAG_01__testmultiplegenomes.RAST.CDS.48, Streptococcus_criceti_MAG_01__testmultiplegenomes.RAST.CDS.1839